One subsystem of Path2Models BMID000000142820, a genome-scale metabolic model of Thalassolituus oleivorans MIL-1: 25 reactions and 26 genes.
The model assigns no subsystems; reactions are grouped by the KEGG pathway of their KEGG reaction, so a group may be only a fragment of its pathway. Arrows are two-way because the pipeline did not curate directions.

1. oxalosuccinate carboxy-lyase (2-oxoglutarate-forming), EC 1.1.1.41, 1.1.1.42, 4.1.1.-
   H(+) + oxalatosuccinate(3-) <-> CO(2) + 2-oxoglutarate  (intracellular)
   Genes: TOL_RS08670

2. R00621, EC 1.2.4.2
   2 H(+) + 2-oxoglutarate + Thiamine diphosphate <-> CO(2) + 3-Carboxy-1-hydroxypropyl-ThPP  (intracellular)
   Genes: TOL_RS07205 or odhB or lpdA

3. R03316, EC 1.2.4.2
   [Dihydrolipoyllysine-residue succinyltransferase] S-succinyldihydrolipoyllysine + Thiamine diphosphate <-> 3-Carboxy-1-hydroxypropyl-ThPP + Enzyme N6-(lipoyl)lysine  (intracellular)
   Genes: TOL_RS07205 or odhB or lpdA

4. R03270, EC 1.2.4.1
   H(+) + [Dihydrolipoyllysine-residue acetyltransferase] S-acetyldihydrolipoyllysine + Thiamine diphosphate <-> 2-Hydroxyethyl-ThPP + Enzyme N6-(lipoyl)lysine  (intracellular)
   Genes: aceE or TOL_RS03435 or lpdA

5. pyruvate:thiamin diphosphate acetaldehydetransferase (decarboxylating), EC 1.2.4.1, 2.2.1.6, 4.1.1.1
   H(+) + H(+) + pyruvate + Thiamine diphosphate <-> CO(2) + 2-Hydroxyethyl-ThPP  (intracellular)
   Genes: aceE or ilvN or TOL_RS13795 or TOL_RS03435 or lpdA

6. ATP:oxaloacetate carboxy-lyase (transphosphorylating;phosphoenolpyruvate-forming), EC 4.1.1.49
   CO(2) + ADP + phosphoenolpyruvate <-> ATP + oxaloacetate  (intracellular)
   Genes: TOL_RS17550 or ppc

7. acetyl-CoA:oxaloacetate C-acetyltransferase (thioester-hydrolysing), EC 2.3.3.1, 2.3.3.3, 4.1.3.7
   H2O + acetyl-CoA(4-) + oxaloacetate <-> H(+) + CoA + citrate  (intracellular)
   Genes: gltA

8. citrate hydro-lyase (cis-aconitate-forming), EC 4.2.1.3, 4.2.1.4
   H2O + cis-aconitate(3-) <-> citrate  (intracellular)
   Genes: acnD or acnA or TOL_RS09435

9. acetyl-CoA:oxaloacetate C-acetyltransferase [(pro-S)-carboxymethyl-forming, ADP-phosphorylating], EC 2.3.3.8, 4.1.3.6
   CoA + citrate + ATP <-> acetyl-CoA(4-) + oxaloacetate + ADP + phosphate  (intracellular)
   Genes: gltA

10. acetyl-CoA:enzyme N6-(dihydrolipoyl)lysine S-acetyltransferase, EC 2.3.1.12
   dihydrolipoylprotein + acetyl-CoA(4-) <-> CoA + [Dihydrolipoyllysine-residue acetyltransferase] S-acetyldihydrolipoyllysine  (intracellular)
   Genes: TOL_RS03435 or aceE or lpdA

11. pyruvate:ferredoxin 2-oxidoreductase (CoA-acetylating), EC 1.2.7.-, 1.2.7.1
   H(+) + CO(2) + reduced ferredoxin + acetyl-CoA(4-) <-> CoA + oxidized ferredoxin + pyruvate  (intracellular)
   Genes: aceE or TOL_RS03435 or lpdA

12. 2-oxoglutarate:ferredoxin oxidoreductase (decarboxylating), EC 1.2.7.3
   2 H(+) + CO(2) + 2 reduced ferredoxin + succinyl-CoA(5-) <-> CoA + 2 oxidized ferredoxin + 2-oxoglutarate  (intracellular)
   Genes: TOL_RS07205 or odhB or lpdA

13. Isocitrate:NAD+ oxidoreductase (decarboxylating), EC 1.1.1.286, 1.1.1.41
   NAD(+) + isocitrate(3-) <-> NADH(2-) + CO(2) + 2-oxoglutarate  (intracellular)
   Genes: TOL_RS08670

14. GTP:oxaloacetate carboxy-lyase (adding GTP;phosphoenolpyruvate-forming), EC 4.1.1.32
   H(+) + oxaloacetate + GTP <-> CO(2) + GDP(2-) + phosphoenolpyruvate  (intracellular)
   Genes: ppc or TOL_RS17550

15. ITP:oxaloacetate carboxy-lyase (adding ITP; phosphoenolpyruvate-forming), EC 4.1.1.32, 4.1.1.49
   H(+) + CO(2) + phosphoenolpyruvate + IDP <-> ITP(3-) + oxaloacetate  (intracellular)
   Genes: ppc or TOL_RS17550

16. Succinate:CoA ligase (IDP-forming), EC 6.2.1.4
   H(+) + phosphate + IDP + succinyl-CoA(5-) <-> CoA + succinate(2-) + ITP(3-)  (intracellular)
   Genes: sucC or sucD

17. Succinate:CoA ligase (ADP-forming), EC 6.2.1.4, 6.2.1.5
   ADP + phosphate + succinyl-CoA(5-) <-> CoA + succinate(2-) + ATP  (intracellular)
   Genes: sucC or sucD

18. Succinate:CoA ligase (GDP-forming), EC 6.2.1.4
   H(+) + CoA + succinate(2-) + GTP <-> GDP(2-) + phosphate + succinyl-CoA(5-)  (intracellular)
   Genes: sucC or sucD

19. succinyl-CoA:enzyme N6-(dihydrolipoyl)lysine S-succinyltransferase, EC 2.3.1.61
   dihydrolipoylprotein + succinyl-CoA(5-) <-> CoA + [Dihydrolipoyllysine-residue succinyltransferase] S-succinyldihydrolipoyllysine  (intracellular)
   Genes: odhB or TOL_RS07205 or lpdA

20. Succinate:ubiquinone oxidoreductase, EC 1.3.5.1
   succinate(2-) + Ubiquinone <-> Ubiquinol + fumarate(2-)  (intracellular)
   Genes: sdhC or sdhD or sdhA or TOL_RS07200

21. (S)-malate hydro-lyase (fumarate-forming), EC 4.2.1.2
   H2O + fumarate(2-) <-> (S)-malate  (intracellular)
   Genes: TOL_RS03000 or TOL_RS15215

22. Pyruvate:carbon-dioxide ligase (ADP-forming), EC 6.4.1.1
   pyruvate + ATP + bicarbonate <-> H(+) + oxaloacetate + ADP + phosphate  (intracellular)
   Genes: oadA or TOL_RS15315 or TOL_RS12980 or oadA or TOL_2691

23. enzyme N6-(dihydrolipoyl)lysine:NAD+ oxidoreductase, EC 1.8.1.4
   H(+) + NADH(2-) + Enzyme N6-(lipoyl)lysine <-> dihydrolipoylprotein + NAD(+)  (intracellular)
   Genes: lpdA or TOL_RS07205 or odhB or aceE or TOL_RS03435

24. Isocitrate:NADP+ oxidoreductase, EC 1.1.1.42
   H(+) + oxalatosuccinate(3-) + NADPH <-> NADP(+) + isocitrate(3-)  (intracellular)
   Genes: TOL_RS08670

25. isocitrate hydro-lyase (cis-aconitate-forming), EC 4.2.1.3
   H2O + cis-aconitate(3-) <-> isocitrate(3-)  (intracellular)
   Genes: acnD or acnA or TOL_RS09435

Genes: aceE, ilvN, TOL_RS13795, TOL_RS03435, lpdA, TOL_RS07205, odhB, TOL_RS17550, ppc, sucC, sucD, TOL_RS08670, TOL_RS03000, TOL_RS15215, acnD, acnA, TOL_RS09435, gltA, oadA, TOL_RS15315, TOL_RS12980, TOL_2691, sdhC, sdhD, sdhA, TOL_RS07200

Subsystem: Citrate cycle (TCA cycle)